Xenobiotic tolerance in an organism or community that the file does not name
Subsystem of 638 (emmaatlls/git_repository_emma), a genome-scale metabolic model of an organism or community that the file does not name. It holds 8 reactions and 1 gene.
The model file names no subsystems; reactions are grouped by the subsystem or pathway that their identifiers have in BiGG, VMH, KEGG or MetaCyc, so a group may be only a fragment of its pathway.

1. TNT nitroreductase 4 Hydroxylamino 2 6 dinitrotoluene (TNTR1)
   H+ + 2 NADPH + 2 4 6 Trinitrotoluene -> 4 Hydroxylamino 2 6 dinitrotoluene + H2O + 2 NADP+  (cytosol)
   Genes: PIEJJB_02841

2. 2 4 6 dinitrotoluene meisenheimer dihydrideTNT derived hydroxylamines condensation (TNTHAC1)
   4 Hydroxylamino 2 6 dinitrotoluene + 2 4 6 trinitrotoluene Meisenheimer dihydride complex -> N N bis 3 5 dinitrotolyl amine + H2O + Nitrite  (cytosol)
   Genes: none (spontaneous)

3. N N bis 3 5 dinitrotolyl  amine extrusion pump (DNTAep)
   N N bis 3 5 dinitrotolyl amine [cytosol] + H+ [periplasm] -> N N bis 3 5 dinitrotolyl amine [extracellular space] + H+ [cytosol]

4. TNT nitroreductase 2 Hydroxylamino 4 6 dinitrotoluene (TNTR2)
   H+ + 2 NADPH + 2 4 6 Trinitrotoluene -> 2 Hydroxylamino 4 6 dinitrotoluene + H2O + 2 NADP+  (cytosol)
   Genes: PIEJJB_02841

5. 2 4 6 dinitrotoluene meisenheimer dihydrideTNT derived hydroxylamines condensation (TNTHAC2)
   2 Hydroxylamino 4 6 dinitrotoluene + 2 4 6 trinitrotoluene Meisenheimer dihydride complex -> N 2 methyl 3 5 dinitrophenyl 4 methyl 3 5 dinitroaniline + H2O + Nitrite  (cytosol)
   Genes: none (spontaneous)

6. N  2 methyl 3 5 dinitrophenyl  4 methyl 3 5 dinitroaniline extrusion pump (MDNTHAep)
   N 2 methyl 3 5 dinitrophenyl 4 methyl 3 5 dinitroaniline [cytosol] + H+ [periplasm] -> N 2 methyl 3 5 dinitrophenyl 4 methyl 3 5 dinitroaniline [extracellular space] + H+ [cytosol]

7. TNT nitroreductase Meisenheimer monohydride complex forming (TNTR3)
   H+ + NADPH + 2 2 4 6 Trinitrotoluene -> NADP+ + 2 2 4 6 Trinitrotoluene Meisenheimer monohydride complex  (cytosol)

8. TNT nitroreductase Meisenheimer dihydride complex forming (TNTR4)
   H+ + NADPH + 2 2 4 6 Trinitrotoluene Meisenheimer monohydride complex -> NADP+ + 2 2 4 6 trinitrotoluene Meisenheimer dihydride complex  (cytosol)